One subsystem of Roseobacter-litoralis-strain-B14 (27410/27410-2020-group-project-group11_-roseobacter), a genome-scale metabolic model of Roseobacter litoralis: 28 reactions and 24 genes.
The model file names no subsystems; reactions are grouped by the subsystem or pathway that their identifiers have in BiGG, VMH, KEGG or MetaCyc, so a group may be only a fragment of its pathway.

1. Murein D,D-endopeptidase (murein5px4p) (periplasm)
   H2O + Two disacharide linked murein units, pentapeptide crosslinked tetrapeptide (A2pm->D-ala) (middle of chain) -> Two linked disacharide pentapeptide and tetrapeptide murein units (uncrosslinked, middle of chain)  (periplasm)
   Genes: WP_187428419.1 or WP_187431028.1

2. Murein D,D-endopeptidase (murein4px4px4p) (periplasm)
   H2O + Three disacharide linked murein units (tetrapeptide crosslinked tetrapeptide (A2pm->D-ala) & tetrapeptide corsslinked tetrapeptide (A2pm->D-ala)) (middle of chain) -> Three disacharide linked murein units (tetrapeptide crosslinked tetrapeptide (A2pm->D-ala), one uncrosslinked tetrapaptide) (middle of chain)  (periplasm)
   Genes: WP_187428419.1 or WP_187431028.1

3. Murein lytic transglycosylase (murein4px4p4p) (periplasm)
   Three disacharide linked murein units (tetrapeptide crosslinked tetrapeptide (A2pm->D-ala), one uncrosslinked tetrapaptide) (middle of chain) -> N-Acetyl-D-glucosamine(anhydrous)N-Acetylmuramyl-tetrapeptide + Two disacharide linked murein units, tetrapeptide corsslinked tetrapeptide (A2pm->D-ala) (middle of chain)  (periplasm)
   Genes: WP_187428482.1 or WP_187429359.1 or WP_187430065.1 or WP_187430205.1 or WP_187430705.1

4. N-Acetyl-D-glucosamine(anhydrous)N-Acetylmuramyl-tetrapeptide amidase (periplasm)
   N-Acetyl-D-glucosamine(anhydrous)N-Acetylmuramyl-tetrapeptide + H2O -> L-alanine-D-glutamate-meso-2,6-diaminoheptanedioate-D-alanine + N-Acetyl-D-glucosamine(anhydrous)N-Acetylmuramic acid  (periplasm)
   Genes: WP_187431603.1

5. Tetrapeptide (LalaDgluMdapDala) transport via ABC system (periplasm)
   ATP [cytosol] + H2O [cytosol] + L-alanine-D-glutamate-meso-2,6-diaminoheptanedioate-D-alanine [periplasm] -> L-alanine-D-glutamate-meso-2,6-diaminoheptanedioate-D-alanine [cytosol] + ADP [cytosol] + H+ [cytosol] + Phosphate [cytosol]
   Genes: (WP_187429567.1 and WP_187432261.1) or (WP_187429567.1 and WP_187430062.1 and WP_187432124.1) or (WP_187429567.1 and WP_187430062.1 and WP_187432261.1) or (WP_187428710.1 and WP_187429567.1 and WP_187430062.1 and WP_187432261.1)

6. Tetrapeptide L,D-carboxypeptidase
   L-alanine-D-glutamate-meso-2,6-diaminoheptanedioate-D-alanine + H2O -> L-alanine-D-glutamate-meso-2,6-diaminoheptanedioate + D-Alanine  (cytosol)

7. L-alanyl-gamma-D-glutamyl-meso-diaminopimelate hydrolase
   L-alanine-D-glutamate-meso-2,6-diaminoheptanedioate + H2O -> Meso-2,6-Diaminoheptanedioate + L-alanine-D-glutamate  (cytosol)

8. L-alanyl-gamma-glutamate epimerase, EC 5.1.1.20
   L-alanine-D-glutamate <-> L-alanine-L-glutamate  (cytosol)
   Genes: WP_187428169.1

9. L-alanyl-gamma-L-glutamate peptidase, EC 3.4.13.18
   L-alanine-L-glutamate + H2O -> L-Alanine + L-Glutamate  (cytosol)

10. UDP-N-acetylmuramate:L-alanyl-gamma-D-glutamyl-meso-diaminopimelate ligase
   L-alanine-D-glutamate-meso-2,6-diaminoheptanedioate + ATP + UDP-N-acetylmuramate -> ADP + H+ + Phosphate + UDP-N-acetylmuramoyl-L-alanyl-D-gamma-glutamyl-meso-2,6-diaminopimelate  (cytosol)

11. GlcNAc-anhMurNAc tetrapeptide transport in via proton symport (periplasm)
   N-Acetyl-D-glucosamine(anhydrous)N-Acetylmuramyl-tetrapeptide [periplasm] + H+ [periplasm] -> N-Acetyl-D-glucosamine(anhydrous)N-Acetylmuramyl-tetrapeptide [cytosol] + H+ [cytosol]

12. N-Acetyl-D-glucosamine(anhydrous)N-Acetylmuramyl-tetrapeptide amidase
   N-Acetyl-D-glucosamine(anhydrous)N-Acetylmuramyl-tetrapeptide + H2O -> L-alanine-D-glutamate-meso-2,6-diaminoheptanedioate-D-alanine + N-Acetyl-D-glucosamine(anhydrous)N-Acetylmuramic acid  (cytosol)
   Genes: WP_187431545.1

13. N-Acetyl-D-glucosamine(anhydrous)N-Acetylmuramyl beta -1,4-N-acetylglucosaminidase
   N-Acetyl-D-glucosamine(anhydrous)N-Acetylmuramic acid + H2O -> N-Acetyl-D-glucosamine + 1,6-anhydrous-N-Acetylmuramate  (cytosol)
   Genes: WP_187431685.1

14. N-acetylglucosamine kinase, EC 2.7.1.59
   N-Acetyl-D-glucosamine + ATP -> N-Acetyl-D-glucosamine 6-phosphate + ADP + H+  (cytosol)

15. 1,6-anhydrous-N-Acetylmuramate kinase
   1,6-anhydrous-N-Acetylmuramate + ATP + H2O -> N-acetylmuramate 6-phosphate + ADP + H+  (cytosol)
   Genes: WP_187431700.1

16. N-Acetyl-D-glucosamine(anhydrous)N-Acetylmuramyl-tetrapeptide beta -1,4-N-acetylglucosaminidase
   N-Acetyl-D-glucosamine(anhydrous)N-Acetylmuramyl-tetrapeptide + H2O -> N-Acetyl-D-glucosamine + 1,6-anhydrous-N-Acetylmuramyl-tetrapeptide  (cytosol)
   Genes: WP_187431685.1

17. Anhydrous-N-Acetylmuramyl-tetrapeptide amidase
   1,6-anhydrous-N-Acetylmuramyl-tetrapeptide + H2O -> L-alanine-D-glutamate-meso-2,6-diaminoheptanedioate-D-alanine + 1,6-anhydrous-N-Acetylmuramate  (cytosol)
   Genes: WP_187431545.1

18. Murein D,D-endopeptidase (murein4px4p) (periplasm)
   H2O + Two disacharide linked murein units, tetrapeptide corsslinked tetrapeptide (A2pm->D-ala) (middle of chain) -> Two linked disacharide tetrapeptide murein units (uncrosslinked, middle of chain)  (periplasm)
   Genes: WP_187428419.1 or WP_187431028.1

19. Murein lytic transglycosylase (murein4p4p) (periplasm)
   Two linked disacharide tetrapeptide murein units (uncrosslinked, middle of chain) -> 2 N-Acetyl-D-glucosamine(anhydrous)N-Acetylmuramyl-tetrapeptide  (periplasm)
   Genes: WP_187428482.1 or WP_187429359.1 or WP_187430065.1 or WP_187430205.1 or WP_187430705.1

20. Murein L,D-endopeptidase (murein5px3p) (periplasm)
   H2O + Two disacharide linked murein units, pentapeptide corsslinked tripeptide (A2pm->A2pm) (middle of chain) -> Two linked disacharide pentapeptide and tripeptide murein units (uncrosslinked, middle of chain)  (periplasm)
   Genes: WP_187428243.1 or WP_187428244.1 or WP_187431009.1 or WP_187431052.1 or WP_187431297.1

21. Murein lytic transglycosylase (murein4p3p) (periplasm)
   Two linked disacharide tetrapeptide and tripeptide murein units (uncrosslinked, middle of chain) -> N-Acetyl-D-glucosamine(anhydrous)N-Acetylmuramyl-tripeptide + N-Acetyl-D-glucosamine(anhydrous)N-Acetylmuramyl-tetrapeptide  (periplasm)
   Genes: WP_187428482.1 or WP_187429359.1 or WP_187430065.1 or WP_187430205.1 or WP_187430705.1

22. N-Acetyl-D-glucosamine(anhydrous)N-Acetylmuramyl-tripeptide amidase (periplasm)
   N-Acetyl-D-glucosamine(anhydrous)N-Acetylmuramyl-tripeptide + H2O -> L-alanine-D-glutamate-meso-2,6-diaminoheptanedioate + N-Acetyl-D-glucosamine(anhydrous)N-Acetylmuramic acid  (periplasm)
   Genes: WP_187431603.1

23. Tripeptide (LalaDgluMdap) transport via ABC system (periplasm)
   ATP [cytosol] + H2O [cytosol] + L-alanine-D-glutamate-meso-2,6-diaminoheptanedioate [periplasm] -> L-alanine-D-glutamate-meso-2,6-diaminoheptanedioate [cytosol] + ADP [cytosol] + H+ [cytosol] + Phosphate [cytosol]
   Genes: (WP_187429562.1 and WP_187429567.1 and WP_187432261.1) or (WP_187429567.1 and WP_187430062.1 and WP_187432261.1) or (WP_187428708.1 and WP_187429567.1 and WP_187430062.1 and WP_187432261.1) or (WP_187428710.1 and WP_187429567.1 and WP_187430062.1 and WP_187432261.1) or (WP_187429562.1 and WP_187429567.1 and WP_187430062.1 and WP_187432124.1) or (WP_187429562.1 and WP_187429567.1 and WP_187430062.1 and WP_187432261.1)

24. GlcNAc-anhMurNAc tripeptide transport in via proton symport (periplasm)
   N-Acetyl-D-glucosamine(anhydrous)N-Acetylmuramyl-tripeptide [periplasm] + H+ [periplasm] -> N-Acetyl-D-glucosamine(anhydrous)N-Acetylmuramyl-tripeptide [cytosol] + H+ [cytosol]

25. N-Acetyl-D-glucosamine(anhydrous)N-Acetylmuramyl-tripeptide amidase
   N-Acetyl-D-glucosamine(anhydrous)N-Acetylmuramyl-tripeptide + H2O -> L-alanine-D-glutamate-meso-2,6-diaminoheptanedioate + N-Acetyl-D-glucosamine(anhydrous)N-Acetylmuramic acid  (cytosol)
   Genes: WP_187431545.1

26. N-Acetyl-D-glucosamine(anhydrous)N-Acetylmuramyl-tripeptide beta -1,4-N-acetylglucosaminidase
   N-Acetyl-D-glucosamine(anhydrous)N-Acetylmuramyl-tripeptide + H2O -> N-Acetyl-D-glucosamine + 1,6-anhydrous-N-Acetylmuramyl-tripeptide  (cytosol)
   Genes: WP_187431685.1

27. Anhydrous-N-Acetylmuramyl-tripeptide amidase
   1,6-anhydrous-N-Acetylmuramyl-tripeptide + H2O -> L-alanine-D-glutamate-meso-2,6-diaminoheptanedioate + 1,6-anhydrous-N-Acetylmuramate  (cytosol)
   Genes: WP_187431545.1

28. Murein lytic transglycosylase (murein3p3p) (periplasm)
   Two linked disacharide tripeptide murein units (uncrosslinked, middle of chain) -> 2 N-Acetyl-D-glucosamine(anhydrous)N-Acetylmuramyl-tripeptide  (periplasm)
   Genes: WP_187428482.1 or WP_187429359.1 or WP_187430065.1 or WP_187430205.1 or WP_187430705.1

Genes: WP_187429562.1, WP_187429567.1, WP_187432261.1, WP_187430062.1, WP_187428708.1, WP_187428710.1, WP_187432124.1, WP_187431545.1, WP_187431603.1, WP_187431685.1, WP_187428169.1, WP_187431700.1, WP_187428419.1, WP_187431028.1, WP_187428243.1, WP_187428244.1, WP_187431009.1, WP_187431052.1, WP_187431297.1, WP_187428482.1, WP_187429359.1, WP_187430065.1, WP_187430205.1, WP_187430705.1

Subsystem: Murein Recycling